One subsystem of 584657.9 (emmamglass/ProbioticsAndWomensHealth), a genome-scale metabolic model of Intrasporangium chromatireducens Q5-1: 10 reactions and 15 genes.
The model file names no subsystems; reactions are grouped by the subsystem or pathway that their identifiers have in BiGG, VMH, KEGG or MetaCyc, so a group may be only a fragment of its pathway.
The model names genes by KEGG entries, such as ica:Intca_0556. These are probably homologs, not this organism's own genes.

1. Isocitrate Dehydrogenase (Nadp+), EC 1.1.1.42
   NADP + Isocitrate -> NADPH + CO2 + 2-Oxoglutarate  (cytosol)
   Genes: ica:Intca_0556

2. S-adenosylmethioninamine:cadaverine 3-aminopropyltransferase, EC 2.5.1.16
   Cadaverine + S-Adenosylmethioninamine <-> Aminopropylcadaverine + H+ + 5-Methylthioadenosine  (cytosol)
   Genes: rot:FIV09_06885

3. (5-Glutamyl)-peptide:amino-acid 5-glutamyltransferase, EC 2.3.2.2
   R-S-Glutathione + H2O <-> R-S-Cysteinylglycine + L-Glutamate  (cytosol)
   Genes: teh:GKE56_02500 or ica:Intca_1427

4. Gamma-Glutamylcysteine Synthetase, EC 6.3.2.2
   L-Cysteine + ATP + L-Glutamate -> gamma-Glutamylcysteine + ADP + Phosphate + H+  (cytosol)
   Genes: ica:Intca_0457 or pseh:XF36_02930 or req:REQ_04660

5. Glutathione Gamma-Glutamylaminopeptidase, EC 2.3.2.2, 3.4.19.13
   H2O + GSH <-> L-Glutamate + Cys-Gly  (cytosol)
   Genes: teh:GKE56_02500 or ica:Intca_1427

6. Glutathione:L-Amino-Acid 5-Glutamyltransferase, EC 2.3.2.2
   L-Amino acid + GSH <-> (5-L-Glutamyl)-L-amino acid + Cys-Gly  (cytosol)
   Genes: teh:GKE56_02500 or ica:Intca_1427

7. L-cysteinylglycine dipeptidase, EC 3.4.11.1, 3.4.11.2, 3.4.11.23
   H2O + Cys-Gly <-> Glycine + L-Cysteine  (cytosol)
   Genes: euz:DVS28_a0201 or spib:G8759_11630 or ica:Intca_2014 or ica:Intca_0723 or ica:Intca_1361

8. Cytosol Aminopeptidase, EC 3.4.11.1, 3.4.11.2, 3.4.11.23
   H2O + R-S-Cysteinylglycine <-> R-S-Alanine + Glycine  (cytosol)
   Genes: euz:DVS28_a0201 or spib:G8759_11630 or ica:Intca_2014 or ica:Intca_0723 or ica:Intca_1361

9. Glutathione Reductase (Nadph), EC 1.6.4.2, 1.8.1.7
   Oxidized glutathione + NADPH + H+ <-> NADP + 2 GSH  (cytosol)
   Genes: mzh:Mzhil_1631 or ndk:I601_3579

10. GLUTATHIONE PEROXIDASE 6, EC 1.11.1.9
   H2O2 + 2 GSH -> 2 H2O + Oxidized glutathione  (cytosol)
   Genes: achb:DVB37_10990

Subsystem: Glutathione metabolism